De Novo Triacylglycerol Biosynthesis TG(14:0/22:5(4Z,7Z,10Z,13Z,16Z)/18:4(6Z,9Z,12Z,15Z)) (PW152983)

Organism: Bos taurus
Category: Metabolic
Propagated by homology from PW017631

Summary
A triglyceride (TG, triacylglycerol, TAG, or triacylglyceride) is an ester derived from glycerol and three fatty acids. Triglycerides are the main constituents of body fat in humans and other animals, as well as vegetable fat. They are also present in the blood to enable the bidirectional transference of adipose fat and blood glucose from the liver, and are a major component of human skin oils. (Wikipedia) De novo biosynthesis of triglycerides is also known as the phosphatidic acid pathway, and it is mainly associated with the liver and adipose tissue. All membrane-localized enzymes are coloured dark green in the image. First, dihydroxyacetone phosphate (or glycerone phosphate) from glycolysis is used by the cytosolic enzyme glycerol-3-phosphate dehydrogenase [NAD(+)] to synthesize sn-glycerol 3-phosphate. Second, the mitochondrial outer membrane enzyme glycerol-3-phosphate acyltransferase esterifies an acyl-group to the sn-1 position of sn-glycerol 3-phosphate to form 1-acyl-sn-glycerol 3-phosphate (lysophosphatidic acid or LPA). The next three steps are localized to the endoplasmic reticulum membrane. The enzyme 1-acyl-sn-glycerol-3-phosphate acyltransferase converts LPA into phosphatidic acid (1,2-diacyl-sn-glycerol 3-phosphate) by esterifying an acyl-group to the sn-2 position of the glycerol backbone. Next, magnesium-dependent phosphatidate phosphatase catalyzes the conversion of phosphatidic acid into diacylglycerol. Last, the enzyme diacylglycerol O-acyltransferase synthesizes triacylglycerol from diacylglycerol and a fatty acyl-CoA.

Proteins
Glycerol-3-phosphate dehydrogenase [NAD(+)], cytoplasmic (GPD1, Q5EA88)

Metabolites
Coenzyme A; DG(14:0/22:5(4Z,7Z,10Z,13Z,16Z)/0:0); Dihydroxyacetone phosphate; Glycerol 3-phosphate; Hydrogen Ion; LysoPA(14:0/0:0); NAD; NADH; Osbondoyl-CoA; PA(14:0/22:5(4Z,7Z,10Z,13Z,16Z)); Phosphate; Stearidonoyl-CoA; Tetradecanoyl-CoA ; TG(14:0/22:5(4Z,7Z,10Z,13Z,16Z)/18:4(6Z,9Z,12Z,15Z)); Water

Reactions among these elements
1. Dihydroxyacetone phosphate + NADH => Glycerol 3-phosphate + NAD; enzyme: Glycerol-3-phosphate dehydrogenase [NAD(+)], cytoplasmic (GPD1)
2. Tetradecanoyl-CoA  + Glycerol 3-phosphate => Coenzyme A + LysoPA(14:0/0:0); enzyme: Glycerol-3-phosphate acyltransferase (GNPAT), glycerol-3-phosphate acyltransferase
3. LysoPA(14:0/0:0) + Osbondoyl-CoA => Coenzyme A + PA(14:0/22:5(4Z,7Z,10Z,13Z,16Z)); enzyme: 1-Acyl-sn-glycerol-3-phosphate acyltransferase (AGPAT1)
4. PA(14:0/22:5(4Z,7Z,10Z,13Z,16Z)) + Water => DG(14:0/22:5(4Z,7Z,10Z,13Z,16Z)/0:0) + Phosphate; enzyme: Phosphatidate phosphatase
5. DG(14:0/22:5(4Z,7Z,10Z,13Z,16Z)/0:0) + Stearidonoyl-CoA => TG(14:0/22:5(4Z,7Z,10Z,13Z,16Z)/18:4(6Z,9Z,12Z,15Z)) + Coenzyme A; enzyme: Diacylglycerol O-acyltransferase